Pathway: Biosynthesis of cofactors - Psychrobacter noctis
KEGG pathway pnoc01240
Organism: Psychrobacter noctis (Prokaryotes > Bacteria > other Gammaproteobacteria > Psychrobacter)
Genes are placed on KEGG's reference pathway by orthology. The organism may not use every step.
Only part of this genome's gene assignments is listed here.
Class: Pathway map

Reactions:
- Thiamin monophosphate => Thiamin diphosphate. ATP + Thiamin monophosphate <=> ADP + Thiamin diphosphate (R00617, EC 2.7.4.16). Catalysed by thiamine-monophosphate kinase: thiL (IEE84_12580).
- O-Phospho-4-hydroxy-L-threonine => 2-Amino-3-oxo-4-phosphonooxybutyrate. O-Phospho-4-hydroxy-L-threonine + NAD+ <=> 2-Amino-3-oxo-4-phosphonooxybutyrate + NADH + H+ (R05681, EC 1.1.1.262). Catalysed by 4-hydroxythreonine-4-phosphate dehydrogenase: pdxA (IEE84_07290).
- 2-Amino-3-oxo-4-phosphonooxybutyrate => 3-Amino-2-oxopropyl phosphate. 2-Amino-3-oxo-4-phosphonooxybutyrate <=> 3-Amino-2-oxopropyl phosphate + CO2 (R07406, EC 1.1.1.262). Catalysed by 4-hydroxythreonine-4-phosphate dehydrogenase: pdxA.
- L-Glutamine => Carbamoyl phosphate. 2 ATP + L-Glutamine + HCO3- + H2O <=> 2 ADP + Orthophosphate + L-Glutamate + Carbamoyl phosphate (R00575, EC 6.3.5.5). Catalysed by carbamoyl-phosphate synthase large subunit: carB (IEE84_08395).
- Orotate + 5-Phospho-alpha-D-ribose 1-diphosphate => Orotidine 5'-phosphate. Orotidine 5'-phosphate + Diphosphate <=> Orotate + 5-Phospho-alpha-D-ribose 1-diphosphate (R01870, EC 2.4.2.10). Catalysed by orotate phosphoribosyltransferase: pyrE (IEE84_10730).
- UMP <=> UDP. ATP + UMP <=> ADP + UDP (R00158, EC 2.7.4.22). Catalysed by uridylate kinase: pyrH (IEE84_03790).
